One subsystem of AGORA2 Aeromonas dhakensis 277, a genome-scale metabolic model of Aeromonas dhakensis 277, version 2.01: 363 reactions (part 2 of 2).

- Glycylphenylalanine [extracellular space] <-> Glycylphenylalanine [periplasm]. Glycylphenylalanine diffusion extracellular to periplasm, no gene assigned.
- ATP [cytosol] + Glycylphenylalanine [periplasm] + H2O [cytosol] -> ADP [cytosol] + Glycylphenylalanine [cytosol] + H+ [cytosol] + phosphate [cytosol]. Glycyl-L-phenylalanine transport via ABC system, periplasmatic, no gene assigned.
- Glycylproline [extracellular space] <-> Glycylproline [periplasm]. Glycylproline diffusion extracellular to periplasm, no gene assigned.
- ATP [cytosol] + Glycylproline [periplasm] + H2O [cytosol] -> ADP [cytosol] + Glycylproline [cytosol] + H+ [cytosol] + phosphate [cytosol]. Glycyl-L-proline transport via ABC system, periplasmatic, no gene assigned.
- Glycyl-L-tyrosine [extracellular space] <-> Glycyl-L-tyrosine [periplasm]. Glycyl-L-tyrosine diffusion extracellular to periplasm, no gene assigned.
- ATP [cytosol] + Glycyl-L-tyrosine [periplasm] + H2O [cytosol] -> ADP [cytosol] + Glycyl-L-tyrosine [cytosol] + H+ [cytosol] + phosphate [cytosol]. Glycyl-L-tyrosine transport via ABC system, periplasmatic, no gene assigned.
- Glycine [extracellular space] <-> Glycine [periplasm]. Glycine diffusion extracellular to periplasm, no gene assigned.
- Glycine [periplasm] + H+ [periplasm] <-> Glycine [cytosol] + H+ [cytosol]. Glycine Reversible Transport via Proton Symport, periplasmatic, no gene assigned.
- H2O [extracellular space] <-> H2O [periplasm]. Water diffusion extracellular to periplasm, no gene assigned.
- H2O [periplasm] <-> H2O [cytosol]. H2O Transport via Diffusion, periplasmatic, no gene assigned.
- Hydrogen sulfide [extracellular space] <-> Hydrogen sulfide [periplasm]. Hydrogen sulfide diffusion extracellular to periplasm, no gene assigned.
- Hydrogen sulfide [periplasm] <-> Hydrogen sulfide [cytosol]. h2s transport (diffusion), periplasmatic, no gene assigned.
- Hexadecanoate (n-C16:0) [extracellular space] <-> Hexadecanoate (n-C16:0) [periplasm]. Hexadecanoate (n-C16:0) diffusion extracellular to periplasm, no gene assigned.
- H+ [periplasm] + Hexadecanoate (n-C16:0) [periplasm] -> H+ [cytosol] + Hexadecanoate (n-C16:0) [cytosol]. Hexadecanoate transport via proton symport, periplasmatic, no gene assigned.
- ATP [cytosol] + H2O [cytosol] + Hg2+ [cytosol] -> ADP [cytosol] + H+ [cytosol] + Hg2+ [periplasm] + phosphate [cytosol]. Mercury (Hg+2) ABC transporter, periplasmatic, no gene assigned.
- Hg2+ [extracellular space] <-> Hg2+ [periplasm]. Hg2+ diffusion extracellular to periplasm, no gene assigned.
- L-histidine [extracellular space] <-> L-histidine [periplasm]. L-histidine diffusion extracellular to periplasm, no gene assigned.
- ATP [cytosol] + H2O [cytosol] + L-histidine [periplasm] -> ADP [cytosol] + H+ [cytosol] + L-histidine [cytosol] + phosphate [cytosol]. L-histidine transport via ABC system, periplasmatic (EC 3.6.3.21), no gene assigned.
- H+ [periplasm] + L-histidine [periplasm] <-> H+ [cytosol] + L-histidine [cytosol]. L-histidine reversible transport via proton symport, periplasmatic, no gene assigned.
- Hypoxanthine [extracellular space] <-> Hypoxanthine [periplasm]. Hypoxanthine diffusion extracellular to periplasm, no gene assigned.
- Hypoxanthine [periplasm] -> Hypoxanthine [cytosol]. Hypoxanthine transport irreversible, periplasmatic, no gene assigned.
- H+ [extracellular space] <-> H+ [periplasm]. proton diffusion extracellular to periplasm, no gene assigned.
- L-isoleucine [extracellular space] <-> L-isoleucine [periplasm]. L-isoleucine diffusion extracellular to periplasm, no gene assigned.
- ATP [cytosol] + H2O [cytosol] + L-isoleucine [periplasm] -> ADP [cytosol] + H+ [cytosol] + L-isoleucine [cytosol] + phosphate [cytosol]. L-isoleucine transport via ABC system, periplasmatic, no gene assigned.
- H+ [periplasm] + L-isoleucine [periplasm] <-> H+ [cytosol] + L-isoleucine [cytosol]. L-isoleucine reversible transport via proton symport, periplasmatic, no gene assigned.
- L-isoleucine [periplasm] + Sodium [periplasm] -> L-isoleucine [cytosol] + Sodium [cytosol]. Transport of L-Isoleucine  via Sodium Symport, periplasmatic, no gene assigned.
- Indole [extracellular space] <-> Indole [periplasm]. Indole diffusion extracellular to periplasm, no gene assigned.
- H+ [periplasm] + Indole [periplasm] <-> H+ [cytosol] + Indole [cytosol]. Indole transport via proton symport, reversible, periplasmatic, no gene assigned.
- Inosine [extracellular space] <-> Inosine [periplasm]. Inosine diffusion extracellular to periplasm, no gene assigned.
- H+ [periplasm] + Inosine [periplasm] <-> H+ [cytosol] + Inosine [cytosol]. Inosine Transport in via Proton Symport, Reversible, periplasmatic, no gene assigned.
- Lactulose [extracellular space] <-> Lactulose [periplasm]. Lactulose diffusion extracellular to periplasm, no gene assigned.
- H+ [periplasm] + Lactulose [periplasm] <-> H+ [cytosol] + Lactulose [cytosol]. Lactulose transport via proton symport, periplasmatic, no gene assigned.
- D-lactate [extracellular space] <-> D-lactate [periplasm]. D-lactate diffusion extracellular to periplasm, no gene assigned.
- H+ [periplasm] + D-lactate [periplasm] <-> H+ [cytosol] + D-lactate [cytosol]. D-Lactate Transport via Proton Symport, periplasmatic, no gene assigned.
- L-lactate [extracellular space] <-> L-lactate [periplasm]. L-lactate diffusion extracellular to periplasm, no gene assigned.
- H+ [periplasm] + L-lactate [periplasm] <-> H+ [cytosol] + L-lactate [cytosol]. L-Lactate Reversible Transport via Proton Symport, periplasmatic, no gene assigned.
- Lactose [extracellular space] <-> Lactose [periplasm]. Lactose diffusion extracellular to periplasm, no gene assigned.
- ATP [cytosol] + H2O [cytosol] + Lactose [periplasm] -> ADP [cytosol] + H+ [cytosol] + Lactose [cytosol] + phosphate [cytosol]. lactose transport via ABC system (import), periplasmatic, no gene assigned.
- L-leucine [extracellular space] <-> L-leucine [periplasm]. L-leucine diffusion extracellular to periplasm, no gene assigned.
- ATP [cytosol] + H2O [cytosol] + L-leucine [periplasm] -> ADP [cytosol] + H+ [cytosol] + L-leucine [cytosol] + phosphate [cytosol]. L-leucine transport via ABC system, periplasmatic, no gene assigned.
- H+ [periplasm] + L-leucine [periplasm] <-> H+ [cytosol] + L-leucine [cytosol]. L-leucine reversible transport via proton symport, periplasmatic, no gene assigned.
- L-leucine [periplasm] + Sodium [periplasm] -> L-leucine [cytosol] + Sodium [cytosol]. Transport of L-Leucine via Sodium Symport, periplasmatic, no gene assigned.
- Glycodeoxycholic Acid [extracellular space] <-> Glycodeoxycholic Acid [periplasm]. Glycodeoxycholic Acid diffusion extracellular to periplasm, no gene assigned.
- Maltohexaose [extracellular space] <-> Maltohexaose [periplasm]. Maltohexaose diffusion extracellular to periplasm, no gene assigned.
- ATP [cytosol] + H2O [cytosol] + Maltohexaose [periplasm] -> ADP [cytosol] + H+ [cytosol] + Maltohexaose [cytosol] + phosphate [cytosol]. maltohexaose transport via ABC system, periplasmatic, no gene assigned.
- maltotriose [extracellular space] <-> maltotriose [periplasm]. maltotriose diffusion extracellular to periplasm, no gene assigned.
- ATP [cytosol] + H2O [cytosol] + maltotriose [periplasm] -> ADP [cytosol] + H+ [cytosol] + maltotriose [cytosol] + phosphate [cytosol]. Maltotriose transport via ABC system, periplasmatic (EC 3.6.3), no gene assigned.
- Maltose [extracellular space] <-> Maltose [periplasm]. Maltose diffusion extracellular to periplasm, no gene assigned.
- ATP [cytosol] + H2O [cytosol] + Maltose [periplasm] -> ADP [cytosol] + H+ [cytosol] + Maltose [cytosol] + phosphate [cytosol]. maltose transport via ABC system, periplasmatic (EC 3.6.3.19), no gene assigned.
- Maltose [periplasm] + Phosphoenolpyruvate [cytosol] -> Maltose 6-phosphate [cytosol] + Pyruvate [cytosol]. maltose transport via PEP:Pyr PTS, periplasmatic, no gene assigned.
- L-malate [extracellular space] <-> L-malate [periplasm]. (S)-malate(2-) diffusion extracellular to periplasm, no gene assigned.
- 2 H+ [periplasm] + L-malate [periplasm] -> 2 H+ [cytosol] + L-malate [cytosol]. Malate transport via proton symport (2 H), periplasmatic, no gene assigned.
- H+ [periplasm] + L-malate [periplasm] <-> H+ [cytosol] + L-malate [cytosol]. L-malate reversible transport via proton symport, periplasmatic, no gene assigned.
- D-Mannose 6-phosphate [extracellular space] <-> D-Mannose 6-phosphate [periplasm]. D-Mannose 6-phosphate diffusion extracellular to periplasm, no gene assigned.
- D-Mannose 6-phosphate [periplasm] + 2 phosphate [cytosol] -> D-Mannose 6-phosphate [cytosol] + 2 phosphate [periplasm]. Mannose-6-phosphate transport via phosphate antiport, periplasmatic, no gene assigned.
- mannotriose (beta-1,4) [extracellular space] <-> mannotriose (beta-1,4) [periplasm]. mannotriose (beta-1,4) diffusion extracellular to periplasm, no gene assigned.
- ATP [cytosol] + H2O [cytosol] + mannotriose (beta-1,4) [periplasm] -> ADP [cytosol] + H+ [cytosol] + mannotriose (beta-1,4) [cytosol] + phosphate [cytosol]. mannotriose transport via ABC transporter, periplasmatic, no gene assigned.
- D-Mannose [extracellular space] <-> D-Mannose [periplasm]. D-Mannose diffusion extracellular to periplasm, no gene assigned.
- ATP [cytosol] + H2O [cytosol] + D-Mannose [periplasm] -> ADP [cytosol] + H+ [cytosol] + D-Mannose [cytosol] + phosphate [cytosol]. mannose transport via ABC transporter, periplasmatic, no gene assigned.
- D-Mannose [periplasm] + Phosphoenolpyruvate [cytosol] -> D-Mannose 6-phosphate [cytosol] + Pyruvate [cytosol]. D-mannose transport via PEP:Pyr PTS, periplasmatic, no gene assigned.
- methanol [extracellular space] <-> methanol [periplasm]. methanol diffusion extracellular to periplasm, no gene assigned.
- methanol [periplasm] <-> methanol [cytosol]. Methanol Diffusion, periplasmatic, no gene assigned.
- L-methionyl-L-alanine [extracellular space] <-> L-methionyl-L-alanine [periplasm]. L-methionyl-L-alanine diffusion extracellular to periplasm, no gene assigned.
- ATP [cytosol] + H2O [cytosol] + L-methionyl-L-alanine [periplasm] -> ADP [cytosol] + H+ [cytosol] + L-methionyl-L-alanine [cytosol] + phosphate [cytosol]. L-methionyl-L-alanine transport via ABC system, periplasmatic, no gene assigned.
- L-methionine-R-sulfoxide [extracellular space] <-> L-methionine-R-sulfoxide [periplasm]. L-methionine-R-sulfoxide diffusion extracellular to periplasm, no gene assigned.
- ATP [cytosol] + H2O [cytosol] + L-methionine-R-sulfoxide [periplasm] -> ADP [cytosol] + H+ [cytosol] + L-methionine-R-sulfoxide [cytosol] + phosphate [cytosol]. L-methionine R-oxide transport via ABC system, periplasmatic, no gene assigned.
- L-Methionine Sulfoxide [extracellular space] <-> L-Methionine Sulfoxide [periplasm]. L-Methionine Sulfoxide diffusion extracellular to periplasm, no gene assigned.
- ATP [cytosol] + H2O [cytosol] + L-Methionine Sulfoxide [periplasm] -> ADP [cytosol] + H+ [cytosol] + L-Methionine Sulfoxide [cytosol] + phosphate [cytosol]. L-methionine S-oxide transport via ABC system, periplasmatic, no gene assigned.
- D-Methionine [extracellular space] <-> D-Methionine [periplasm]. D-Methionine diffusion extracellular to periplasm, no gene assigned.
- ATP [cytosol] + H2O [cytosol] + D-Methionine [periplasm] -> ADP [cytosol] + H+ [cytosol] + D-Methionine [cytosol] + phosphate [cytosol]. D-methionine transport via ABC system, periplasmatic, no gene assigned.
- L-methionine [extracellular space] <-> L-methionine [periplasm]. L-methionine diffusion extracellular to periplasm, no gene assigned.
- ATP [cytosol] + H2O [cytosol] + L-methionine [periplasm] -> ADP [cytosol] + H+ [cytosol] + L-methionine [cytosol] + phosphate [cytosol]. L-methionine transport via ABC system, periplasmatic, no gene assigned.
- H+ [periplasm] + L-methionine [periplasm] <-> H+ [cytosol] + L-methionine [cytosol]. L-methionine reversible transport via proton symport, periplasmatic, no gene assigned.
- magnesium [extracellular space] <-> magnesium [periplasm]. magnesium diffusion extracellular to periplasm, no gene assigned.
- ATP [cytosol] + H2O [cytosol] + magnesium [periplasm] -> ADP [cytosol] + H+ [cytosol] + magnesium [cytosol] + phosphate [cytosol]. magnesium transport via ABC system, periplasmatic, no gene assigned.
- magnesium [cytosol] <-> magnesium [periplasm]. magnesium transport in/out via permease (no H+), periplasmatic, no gene assigned.
- Menaquinone 8 [cytosol] <-> Menaquinone 8 [periplasm]. Menaquinone Secretion/ Uptake (Menaquinone 8), periplasmatic, no gene assigned.
- Menaquinone 8 [extracellular space] <-> Menaquinone 8 [periplasm]. Menaquinone 8 diffusion extracellular to periplasm, no gene assigned.
- Mn2+ [extracellular space] <-> Mn2+ [periplasm]. Mn2+ diffusion extracellular to periplasm, no gene assigned.
- H+ [periplasm] + Mn2+ [periplasm] -> H+ [cytosol] + Mn2+ [cytosol]. manganese transport in via proton symport, periplasmatic, no gene assigned.
- D-Mannitol [extracellular space] <-> D-Mannitol [periplasm]. D-Mannitol diffusion extracellular to periplasm, no gene assigned.
- D-Mannitol [periplasm] + Phosphoenolpyruvate [cytosol] -> D-Mannitol 1-phosphate [cytosol] + Pyruvate [cytosol]. mannitol transport via PEP:Pyr PTS, periplasmatic, no gene assigned.
- Sodium [extracellular space] <-> Sodium [periplasm]. Sodium diffusion extracellular to periplasm, no gene assigned.
- H+ [periplasm] + Sodium [cytosol] <-> H+ [cytosol] + Sodium [periplasm]. Sodium Proton Antiporter (H:Na Is 1:1), periplasmatic, no gene assigned.
- Ammonium [periplasm] <-> Ammonium [cytosol]. Transport of Ammonium ion, periplasmatic, no gene assigned.
- Ammonium [extracellular space] <-> Ammonium [periplasm]. Ammonium diffusion extracellular to periplasm, no gene assigned.
- NMN [extracellular space] <-> NMN [periplasm]. NMN diffusion extracellular to periplasm, no gene assigned.
- NMN [periplasm] -> NMN [cytosol]. NMN permease, periplasmatic, no gene assigned.
- Nitrite [extracellular space] <-> Nitrite [periplasm]. Nitrite diffusion extracellular to periplasm, no gene assigned.
- H+ [periplasm] + Nitrite [periplasm] -> H+ [cytosol] + Nitrite [cytosol]. nitrite transport in via proton symport, irreversible, periplasmatic, no gene assigned.
- Nitrate [extracellular space] <-> Nitrate [periplasm]. Nitrate diffusion extracellular to periplasm, no gene assigned.
- O2 [periplasm] -> O2 [cytosol]. O2 transport in via diffusion, periplasmatic, no gene assigned.
- O2 [extracellular space] <-> O2 [periplasm]. O2 diffusion extracellular to periplasm, no gene assigned.
- octadecanoate (n-C18:0) [extracellular space] <-> octadecanoate (n-C18:0) [periplasm]. octadecanoate (n-C18:0) diffusion extracellular to periplasm, no gene assigned.
- H+ [periplasm] + octadecanoate (n-C18:0) [periplasm] -> H+ [cytosol] + octadecanoate (n-C18:0) [cytosol]. Octadecanoate transport via proton symport, periplasmatic, no gene assigned.
- Lead [extracellular space] <-> Lead [periplasm]. Lead diffusion extracellular to periplasm, no gene assigned.
- ATP [cytosol] + H2O [cytosol] + Lead [cytosol] -> ADP [cytosol] + H+ [cytosol] + Lead [periplasm] + phosphate [cytosol]. Lead (Pb+2) ABC transporter, periplasmatic, no gene assigned.
- p-Cresol [extracellular space] <-> p-Cresol [periplasm]. p-Cresol diffusion extracellular to periplasm, no gene assigned.
- H+ [periplasm] + p-Cresol [periplasm] <-> H+ [cytosol] + p-Cresol [cytosol]. p-cresol transport via proton symport, periplasmatic, no gene assigned.
- Protoheme [extracellular space] <-> Protoheme [periplasm]. Protoheme diffusion extracellular to periplasm, no gene assigned.
- ATP [cytosol] + H2O [cytosol] + Protoheme [periplasm] -> ADP [cytosol] + H+ [cytosol] + Protoheme [cytosol] + phosphate [cytosol]. Heme transport via ABC system, periplasmatic, no gene assigned.
- L-phenylalanine [extracellular space] <-> L-phenylalanine [periplasm]. L-phenylalanine diffusion extracellular to periplasm, no gene assigned.
- H+ [periplasm] + L-phenylalanine [periplasm] <-> H+ [cytosol] + L-phenylalanine [cytosol]. L-phenylalanine reversible transport via proton symport, periplasmatic, no gene assigned.
- Pimelate [extracellular space] <-> Pimelate [periplasm]. Pimelate diffusion extracellular to periplasm, no gene assigned.
- Pimelate [periplasm] <-> Pimelate [cytosol]. pimelate transport via diffusion, reversible, periplasmatic, no gene assigned.
- ATP [cytosol] + H2O [cytosol] + phosphate [periplasm] -> ADP [cytosol] + H+ [cytosol] + 2 phosphate [cytosol]. phosphate transport via ABC system, periplasmatic, no gene assigned.
- H+ [periplasm] + phosphate [periplasm] -> H+ [cytosol] + phosphate [cytosol]. PIt6b irreversible, periplasmatic, no gene assigned.
- 3 Sodium [periplasm] + phosphate [periplasm] -> 3 Sodium [cytosol] + phosphate [cytosol]. PIt7ir, periplasmatic, no gene assigned.
- phosphate [extracellular space] <-> phosphate [periplasm]. hydrogenphosphate diffusion extracellular to periplasm, no gene assigned.
- (R)-Pantothenate [extracellular space] <-> (R)-Pantothenate [periplasm]. (R)-Pantothenate diffusion extracellular to periplasm, no gene assigned.
- Sodium [periplasm] + (R)-Pantothenate [periplasm] -> Sodium [cytosol] + (R)-Pantothenate [cytosol]. Pantothenate sodium symporter, periplasmatic, no gene assigned.
- Diphosphate [cytosol] -> Diphosphate [periplasm]. Diphosphate exporter, periplasmatic, no gene assigned.
- Diphosphate [extracellular space] <-> Diphosphate [periplasm]. Diphosphate diffusion extracellular to periplasm, no gene assigned.
- Phenylpropanoate [extracellular space] <-> Phenylpropanoate [periplasm]. Phenylpropanoate diffusion extracellular to periplasm, no gene assigned.
- H+ [periplasm] + Phenylpropanoate [periplasm] <-> H+ [cytosol] + Phenylpropanoate [cytosol]. 3-phenylpropionate transport via proton symport, reversible, periplasmatic, no gene assigned.
- L-proline [extracellular space] <-> L-proline [periplasm]. L-proline diffusion extracellular to periplasm, no gene assigned.
- L-proline [periplasm] <-> L-proline [cytosol]. Transport of Proline via Pat4, periplasmatic, no gene assigned.
- ATP [cytosol] + H2O [cytosol] + L-proline [periplasm] -> ADP [cytosol] + H+ [cytosol] + phosphate [cytosol] + L-proline [cytosol]. L-proline transport via ABC system, periplasmatic, no gene assigned.
- H+ [periplasm] + L-proline [periplasm] -> H+ [cytosol] + L-proline [cytosol]. L proline transport in via proton symport, periplasmatic, no gene assigned.
- Sodium [periplasm] + L-proline [periplasm] -> Sodium [cytosol] + L-proline [cytosol]. Na+/Proline-L Symporter, periplasmatic, no gene assigned.
- Putrescine [extracellular space] <-> Putrescine [periplasm]. Putrescine diffusion extracellular to periplasm, no gene assigned.
- ATP [cytosol] + H2O [cytosol] + Putrescine [periplasm] -> ADP [cytosol] + H+ [cytosol] + phosphate [cytosol] + Putrescine [cytosol]. Putrescine-ABC transport, periplasmatic (EC 3.6.3.31), no gene assigned.
- Pyruvate [extracellular space] <-> Pyruvate [periplasm]. pyruvate diffusion extracellular to periplasm, no gene assigned.
- R406 [extracellular space] <-> R406 [periplasm]. R406 diffusion extracellular to periplasm, no gene assigned.
- R788 (Fostamatinib) [extracellular space] <-> R788 (Fostamatinib) [periplasm]. R788 (Fostamatinib) diffusion extracellular to periplasm, no gene assigned.
- Riboflavin [extracellular space] <-> Riboflavin [periplasm]. Riboflavin diffusion extracellular to periplasm, no gene assigned.
- Sodium [periplasm] + Riboflavin [periplasm] <-> Sodium [cytosol] + Riboflavin [cytosol]. Riboflavin transport in via sodium symport reversible, periplasmatic, no gene assigned.
- D-ribose [extracellular space] <-> D-ribose [periplasm]. D-ribose diffusion extracellular to periplasm, no gene assigned.
- ATP [cytosol] + H2O [cytosol] + D-ribose [periplasm] -> ADP [cytosol] + H+ [cytosol] + phosphate [cytosol] + D-ribose [cytosol]. D-ribose transport via ABC system, periplasmatic (EC 3.6.3.17), no gene assigned.
- ATP [cytosol] + H2O [cytosol] + D-ribose [cytosol] -> ADP [cytosol] + H+ [cytosol] + phosphate [cytosol] + D-ribose [periplasm]. D-ribose transport out via ABC system, periplasmatic, no gene assigned.
- Salicin [extracellular space] <-> Salicin [periplasm]. Salicin diffusion extracellular to periplasm, no gene assigned.
- Phosphoenolpyruvate [cytosol] + Salicin [periplasm] -> Pyruvate [cytosol] + Salicin 6-phosphate [cytosol]. salicin transport via PEP:Pyr PTS, periplasmatic, no gene assigned.
- D-glucitol [extracellular space] <-> D-glucitol [periplasm]. D-glucitol diffusion extracellular to periplasm, no gene assigned.
- Phosphoenolpyruvate [cytosol] + D-glucitol [periplasm] -> Pyruvate [cytosol] + D-Sorbitol 6-phosphate [cytosol]. D sorbitol transport via PEPPyr PTS, periplasmatic, no gene assigned.
- L-serine [extracellular space] <-> L-serine [periplasm]. L-serine diffusion extracellular to periplasm, no gene assigned.
- H+ [periplasm] + L-serine [periplasm] -> H+ [cytosol] + L-serine [cytosol]. Major Facilitator (Mfs) Tcdb:2.A.18.8.1, periplasmatic, no gene assigned.
- L-serine [periplasm] <-> L-serine [cytosol]. Major Facilitator (Mfs) Tcdb:2.A.1.44.1, periplasmatic, no gene assigned.
- Siroheme [extracellular space] <-> Siroheme [periplasm]. Siroheme diffusion extracellular to periplasm, no gene assigned.
- ATP [cytosol] + H2O [cytosol] + Siroheme [periplasm] -> ADP [cytosol] + H+ [cytosol] + phosphate [cytosol] + Siroheme [cytosol]. Siroheme transport via ABC system, periplasmatic, no gene assigned.
- sulfate [extracellular space] <-> sulfate [periplasm]. sulfate diffusion extracellular to periplasm, no gene assigned.
- H+ [periplasm] + sulfate [periplasm] <-> H+ [cytosol] + sulfate [cytosol]. sulfate transport in via proton symport, periplasmatic, no gene assigned.
- ATP [cytosol] + H2O [cytosol] + sulfate [periplasm] -> ADP [cytosol] + H+ [cytosol] + phosphate [cytosol] + sulfate [cytosol]. sulfate transport via ABC system, periplasmatic (EC 3.6.3.25), no gene assigned.
- Spermidine [extracellular space] <-> Spermidine [periplasm]. Spermidine diffusion extracellular to periplasm, no gene assigned.
- ATP [cytosol] + H2O [cytosol] + Spermidine [periplasm] -> ADP [cytosol] + H+ [cytosol] + phosphate [cytosol] + Spermidine [cytosol]. spermidine transport via ABC system, periplasmatic (EC 3.6.3.31), no gene assigned.
- starch, structure 1 (1,6-{7[1,4-Glc], 4[1,4-Glc]}) [extracellular space] <-> starch, structure 1 (1,6-{7[1,4-Glc], 4[1,4-Glc]}) [periplasm]. starch, structure 1 (1,6-{7[1,4-Glc], 4[1,4-Glc]}) diffusion extracellular to periplasm, no gene assigned.
- starch, structure 2 (1,6-{2[1,4-Glc], [1,4-Glc]}) [extracellular space] <-> starch, structure 2 (1,6-{2[1,4-Glc], [1,4-Glc]}) [periplasm]. starch, structure 2 (1,6-{2[1,4-Glc], [1,4-Glc]}) diffusion extracellular to periplasm, no gene assigned.
- Succinate [extracellular space] <-> Succinate [periplasm]. Succinate diffusion extracellular to periplasm, no gene assigned.
- 2 H+ [periplasm] + Succinate [periplasm] -> 2 H+ [cytosol] + Succinate [cytosol]. succinate transport via proton symport (2 H), periplasmatic, no gene assigned.
- Succinate [cytosol] <-> Succinate [periplasm]. Succinate transport via diffusion, periplasmatic, no gene assigned.
- 3 H+ [periplasm] + Succinate [periplasm] -> 3 H+ [cytosol] + Succinate [cytosol]. Succintate transport via proton symport (3 H), periplasmatic, no gene assigned.
- Sucrose [extracellular space] <-> Sucrose [periplasm]. Sucrose diffusion extracellular to periplasm, no gene assigned.
- Phosphoenolpyruvate [cytosol] + Sucrose [periplasm] -> Pyruvate [cytosol] + Sucrose 6-phosphate [cytosol]. sucrose transport via PEP:Pyr PTS, periplasmatic, no gene assigned.
- Taurine [extracellular space] <-> Taurine [periplasm]. Taurine diffusion extracellular to periplasm, no gene assigned.
- ATP [cytosol] + H2O [cytosol] + Taurine [periplasm] -> ADP [cytosol] + H+ [cytosol] + phosphate [cytosol] + Taurine [cytosol]. taurine transport via ABC system, periplasmatic (EC 3.6.3.36), no gene assigned.
- taurocholate [extracellular space] <-> taurocholate [periplasm]. Taurocholate diffusion extracellular to periplasm, no gene assigned.
- taurochenodeoxycholate [extracellular space] <-> taurochenodeoxycholate [periplasm]. taurochenodeoxycholate diffusion extracellular to periplasm, no gene assigned.
- Taurodeoxycholic acid [extracellular space] <-> Taurodeoxycholic acid [periplasm]. Taurodeoxycholic acid diffusion extracellular to periplasm, no gene assigned.
- Thiamin [extracellular space] <-> Thiamin [periplasm]. Thiamin diffusion extracellular to periplasm, no gene assigned.
- ATP [cytosol] + H2O [cytosol] + Thiamin [periplasm] -> ADP [cytosol] + H+ [cytosol] + phosphate [cytosol] + Thiamin [cytosol]. thiamine transport via ABC system, periplasmatic, no gene assigned.
- Thymidine [extracellular space] <-> Thymidine [periplasm]. Thymidine diffusion extracellular to periplasm, no gene assigned.
- H+ [periplasm] + Thymidine [periplasm] <-> H+ [cytosol] + Thymidine [cytosol]. Thymidine Transport in via Proton Symport Reversible, periplasmatic, no gene assigned.
- Trimethylamine N-oxide [extracellular space] <-> Trimethylamine N-oxide [periplasm]. Trimethylamine N-oxide diffusion extracellular to periplasm, no gene assigned.
- trimethylamine [extracellular space] <-> trimethylamine [periplasm]. trimethylamine diffusion extracellular to periplasm, no gene assigned.
- Trehalose [extracellular space] <-> Trehalose [periplasm]. Trehalose diffusion extracellular to periplasm, no gene assigned.
- Phosphoenolpyruvate [cytosol] + Trehalose [periplasm] -> Pyruvate [cytosol] + alpha,alpha-Trehalose 6-phosphate [cytosol]. trehalose transport via PEP:Pyr PTS, periplasmatic (EC 2.7.1.69), no gene assigned.
- L-tryptophan [extracellular space] <-> L-tryptophan [periplasm]. L-tryptophan diffusion extracellular to periplasm, no gene assigned.
- H+ [periplasm] + L-tryptophan [periplasm] <-> H+ [cytosol] + L-tryptophan [cytosol]. L-tryptophan reversible transport via proton symport, periplasmatic, no gene assigned.
- thiosulfate(2-) [extracellular space] <-> thiosulfate(2-) [periplasm]. thiosulfate(2-) diffusion extracellular to periplasm, no gene assigned.
- ATP [cytosol] + H2O [cytosol] + thiosulfate(2-) [periplasm] -> ADP [cytosol] + H+ [cytosol] + phosphate [cytosol] + thiosulfate(2-) [cytosol]. thiosulfate transport via ABC system, periplasmatic (EC 3.6.3.25), no gene assigned.
- H+ [periplasm] + thiosulfate(2-) [periplasm] <-> H+ [cytosol] + thiosulfate(2-) [cytosol]. Thiosulfate transport in via proton symport, periplasmatic, no gene assigned.
- tetradecanoate (n-C14:0) [extracellular space] <-> tetradecanoate (n-C14:0) [periplasm]. tetradecanoate (n-C14:0) diffusion extracellular to periplasm, no gene assigned.
- H+ [periplasm] + tetradecanoate (n-C14:0) [periplasm] -> H+ [cytosol] + tetradecanoate (n-C14:0) [cytosol]. Tetradecanoate transport via proton symport, periplasmatic, no gene assigned.
- Tyr-194 of apo-glycogenin protein (primer for glycogen synthesis) [extracellular space] <-> Tyr-194 of apo-glycogenin protein (primer for glycogen synthesis) [periplasm]. Tyr-194 of apo-glycogenin protein (primer for glycogen synthesis) diffusion extracellular to periplasm, no gene assigned.
- L-tyrosine [extracellular space] <-> L-tyrosine [periplasm]. L-tyrosine diffusion extracellular to periplasm, no gene assigned.
- H+ [periplasm] + L-tyrosine [periplasm] <-> H+ [cytosol] + L-tyrosine [cytosol]. L-tyrosine reversible transport via proton symport, periplasmatic, no gene assigned.
- uracil [extracellular space] <-> uracil [periplasm]. uracil diffusion extracellular to periplasm, no gene assigned.
- H+ [periplasm] + uracil [periplasm] -> H+ [cytosol] + uracil [cytosol]. uracil transport in via proton symport, periplasmatic, no gene assigned.
- Uridine [extracellular space] <-> Uridine [periplasm]. Uridine diffusion extracellular to periplasm, no gene assigned.
- H+ [periplasm] + Uridine [periplasm] <-> H+ [cytosol] + Uridine [cytosol]. Uridine Transport in via Proton Symport Reversible, periplasmatic, no gene assigned.
- L-valine [extracellular space] <-> L-valine [periplasm]. L-valine diffusion extracellular to periplasm, no gene assigned.
- ATP [cytosol] + H2O [cytosol] + L-valine [periplasm] -> ADP [cytosol] + H+ [cytosol] + phosphate [cytosol] + L-valine [cytosol]. L-valine transport via ABC system, periplasmatic, no gene assigned.
- H+ [periplasm] + L-valine [periplasm] <-> H+ [cytosol] + L-valine [cytosol]. L-valine reversible transport via proton symport, periplasmatic, no gene assigned.
- Sodium [periplasm] + L-valine [periplasm] -> Sodium [cytosol] + L-valine [cytosol]. L-Valine Transport in via Sodium Symport, periplasmatic, no gene assigned.
- Xanthine [extracellular space] <-> Xanthine [periplasm]. Xanthine diffusion extracellular to periplasm, no gene assigned.
- H+ [periplasm] + Xanthine [periplasm] -> H+ [cytosol] + Xanthine [cytosol]. xanthine transport in via proton symport, periplasmatic, no gene assigned.

Subsystem: Transport, periplasmatic